A KEGG organism pathway
Organism: Roseburia sp. 831b (Prokaryotes > Bacteria > Clostridia > Roseburia)
Projected from a reference pathway through KEGG orthologs, so not all of it need apply to this organism.
Only part of this genome's gene assignments is listed here.

Reactions
- L-Methionine => S-Adenosyl-L-methionine. Orthophosphate + Diphosphate + S-Adenosyl-L-methionine <=> ATP + L-Methionine + H2O (R00177, EC 2.5.1.6). Catalysed by S-adenosylmethionine synthetase: metK (BIV16_11280).

This pathway is One carbon pool by folate - Roseburia sp. 831b.
KEGG pathway rose00670
Class: Metabolism > Metabolism of cofactors and vitamins
